38289.55 (emmamglass/PATHGENN): Carotenoid biosynthesis
Organism: Corynebacterium jeikeium
7 reactions and 2 genes.
The model file names no subsystems; reactions are grouped by the subsystem or pathway that their identifiers have in BiGG, VMH, KEGG or MetaCyc, so a group may be only a fragment of its pathway.
Gene identifiers with a prefix, such as coa:DR71_308, appear to be sequence matches in KEGG and can belong to other species.

reaction | equation | compartment | EC | gene rule | PMID
Prephytoene-Diphosphate Synthase | 2 Geranylgeranyl diphosphate → PPi + H+ + Prephytoene diphosphate | cytosol | 2.5.1.32, 2.5.1.99 | coa:DR71_308 | -
Prephytoene-Diphosphate Synthase | Prephytoene diphosphate ⇌ 15-cis-Phytoene + PPi + H+ | cytosol | 2.5.1.32 | coa:DR71_308 | -
PSase | Prephytoene diphosphate ⇌ Phytoene + PPi + H+ | cytosol | 2.5.1.32 | coa:DR71_308 | -
RXN1F-148 | delta-Carotene → alpha-Carotene | cytosol | 5.5.1.-, 5.5.1.19 | coa:DR71_19 | -
Lycopene Beta-Cyclase | Lycopene → gamma-Carotene | cytosol | 5.5.1.19 | coa:DR71_19 | -
RXN-8038 | Neurosporene → beta-Zeacarotene | cytosol | 5.5.1.-, 5.5.1.19 | coa:DR71_19 | -
Carotenoid Beta-End Group Lyase (Decyclizing) | beta-Zeacarotene → 7,8-Dihydro-beta-carotene | cytosol | 5.5.1.19 | coa:DR71_19 | -